Phosphotransferase system (PTS) - Pseudonocardia sp. HH130629-09
KEGG pathway pseh02060
Organism: Pseudonocardia sp. HH130629-09 (Prokaryotes > Bacteria > Actinomycetota > Pseudonocardia)
Projected from a reference pathway through KEGG orthologs, so not all of it need apply to this organism.
Class: Environmental Information Processing > Membrane transport

The phosphoenolpyruvate (PEP)-dependent phosphotransferase system (PTS) is a major mechanism used by bacteria for uptake of carbohydrates, particularly hexoses, hexitols, and disaccharides, where the source of energy is from PEP. The PTS consists of two general components, enzyme I (EI) and histidine phosphocarrier protein (HPr), and of membrane-bound sugar specific permeases (enzymes II). Each enzyme II (EII) complex consists of one or two hydrophobic integral membrane domains (domains C and D) and two hydrophilic domains (domains A and B). EII complexes may exist as distinct proteins or as a single multidomain protein. The PTS catalyzes the uptake of carbohydrates and their conversion into their respective phosphoesters during transport. There are four successive phosphoryl transfers in the PTS. Initial autophosphorylation of EI, using PEP as a substrate, is followed by transfer of the phosphoryl group from EI to HPr. EIIA catalyzes the self-phosphoryl transfer from HPr after which the phosphoryl group is transferred to histidine or cysteine residues of EIIB. The sugar is transported through the membrane-bound EIIC and is phosphorylated by the appropriate sugar-specific EIIB.

## Interactions and regulation (reference wiring, genes placed by orthology)
* Key: -> activation, -| inhibition, => induced expression, =| repressed expression, --- binding, -+- dissociation, ..> indirect effect, -/- lost interaction, ... state change.
* XF36_26065 [ptsI] -> XF36_06950 [ptsH]/XF36_26040 [ptsH] (phosphorylation)
* XF36_06950 [ptsH]/XF36_26040 [ptsH] -> XF36_06935 [crr] (phosphorylation)
* XF36_06935 [crr] is linked to D-Glucose 6-phosphate (relation type not given)
* XF36_06935 [crr] is linked to Maltose 6'-phosphate/D-Glucose 6-phosphate (relation type not given)
* XF36_06935 [crr] is linked to Arbutin 6-phosphate/Salicin 6-phosphate/6-Phospho-beta-D-glucosyl-(1,4)-D-glucose (relation type not given)
* XF36_06935 [crr] is linked to N-Acetylmuramic acid 6-phosphate (relation type not given)
* XF36_06935 [crr] is linked to alpha,alpha'-Trehalose 6-phosphate (relation type not given)
* XF36_06950 [ptsH]/XF36_26040 [ptsH] -> XF36_26045 [fruA]/XF36_26050 [fruB] (phosphorylation)
* D-Glucose is linked to XF36_06935 [crr] (relation type not given)
* XF36_26055 [fruK] is linked to beta-D-Fructose 1,6-bisphosphate (relation type not given)
* Maltose/D-Glucose is linked to XF36_06935 [crr] (relation type not given)
* Arbutin/Salicin/Cellobiose is linked to XF36_06935 [crr] (relation type not given)
* alpha,alpha-Trehalose is linked to XF36_06935 [crr] (relation type not given)
* N-Acetylmuramate is linked to XF36_06935 [crr] (relation type not given)

## Genes
* XF36_26065: phosphoenolpyruvate-protein phosphotransferase [K08483; EC 2.7.3.9]
* XF36_06950: hypothetical protein [K02784]
* XF36_26040: phosphocarrier protein HPr [K02784]
* XF36_06935: hypothetical protein [K02777; EC 2.7.1.-]
* XF36_26045: PTS fructose transporter subunit IIBC [K02770; EC 2.7.1.202]
* XF36_26050: PTS fructose transporter subunit IIA [K02768; EC 2.7.1.202]
* XF36_26055: phosphofructokinase [K00882; EC 2.7.1.56]
